Nicotinate and nicotinamide metabolism in Bifidobacterium animalis subsp. lactis (strain Bl-04 / DGCC2908 / RB 4825 / SD5219)
Subsystem of Path2Models BMID000000141328, a genome-scale metabolic model of Bifidobacterium animalis subsp. lactis (strain Bl-04 / DGCC2908 / RB 4825 / SD5219). It holds 12 reactions and 11 genes.
The model assigns no subsystems; reactions are grouped by the KEGG pathway of their KEGG reaction, so a group may be only a fragment of its pathway. Arrows are two-way because the pipeline did not curate directions.

1. Nicotinate D-ribonucleotide:diphosphate phosphoribosyltransferase, EC 2.4.2.11
   H(+) + nicotinate + 5-phosphoribosyl diphosphate <=> diphosphate(3-) + nicotinate beta-D-ribonucleotide  (intracellular)
   Genes: Balac_0284

2. Deamino-NAD+ nucleotidohydrolase, EC 3.6.1.22, 3.6.1.9
   H2O + deamido-NAD(2-) <=> 2 H(+) + AMP + nicotinate beta-D-ribonucleotide  (intracellular)
   Genes: Balac_1366

3. Nicotinate D-ribonucleotide phosphohydrolase, EC 3.1.3.5
   nicotinate beta-D-ribonucleotide + H2O <=> beta-D-ribosylnicotinate + phosphate  (intracellular)
   Genes: Balac_0464

4. ATP:nicotinamide-nucleotide adenylyltransferase, EC 2.7.7.1, 2.7.7.18
   H(+) + nicotinate beta-D-ribonucleotide + ATP <=> diphosphate(3-) + deamido-NAD(2-)  (intracellular)
   Genes: Balac_0741

5. Deamido-NAD+:L-glutamine amido-ligase (AMP-forming), EC 6.3.1.5, 6.3.5.1
   H2O + ATP + deamido-NAD(2-) + L-glutamine zwitterion <=> H(+) + diphosphate(3-) + AMP + NAD(+) + L-glutamate  (intracellular)
   Genes: Balac_1085 or Balac_1583

6. NAD+ phosphohydrolase, EC 3.6.1.22, 3.6.1.9, 6.5.1.2
   H2O + NAD(+) <=> 2 H(+) + AMP + beta-nicotinamide D-ribonucleotide  (intracellular)
   Genes: Balac_1366

7. ATP:nicotinamide-nucleotide adenylyltransferase, EC 2.7.7.1, 2.7.7.18
   H(+) + ATP + beta-nicotinamide D-ribonucleotide <=> diphosphate(3-) + NAD(+)  (intracellular)
   Genes: Balac_0741

8. ATP:NAD+ 2'-phosphotransferase, EC 2.7.1.23
   H(+) + NADP(+) + ADP <=> ATP + NAD(+)  (intracellular)
   Genes: Balac_0735 or Balac_0900 or Balac_0901 or Balac_0902

9. NADPH:NAD+ oxidoreductase, EC 1.6.1.1, 1.6.1.2
   NADPH + NAD(+) <=> NADH(2-) + NADP(+)  (intracellular)
   Genes: Balac_0900 or Balac_0901 or Balac_0902 or Balac_0735

10. deamido-NAD+:ammonia ligase (AMP-forming), EC 6.3.1.5, 6.3.5.1
   H(+) + diphosphate(3-) + AMP + NAD(+) <=> NH4(+) + ATP + deamido-NAD(2-)  (intracellular)
   Genes: Balac_1085 or Balac_1583

11. Nicotinamide ribonucleotide phosphohydrolase, EC 3.1.3.5
   H2O + beta-nicotinamide D-ribonucleotide <=> beta-nicotinamide D-riboside + phosphate  (intracellular)
   Genes: Balac_0464

12. N-ribosylnicotinamide ribohydrolase, EC 3.2.2.1, 3.2.2.3
   H(+) + nicotinamide + beta-D-ribose <=> beta-nicotinamide D-riboside + H2O  (intracellular)
   Genes: Balac_1438